One subsystem of AGORA2 Campylobacter coli 2698, a genome-scale metabolic model of Campylobacter coli 2698, version 2.01: 4 reactions and 3 genes.

- Biuret + Water <=> Allophanate + Ammonium in the cytosol. biuret amidohydrolase, encoded by def [WP_002778535.1] or CCO117_RS01175.
- Biuret + Water + proton <=> Carbon dioxide + Ammonium + Urea in the cytosol. Biuret amidohydrolase, encoded by CCO117_RS01175 or def [WP_002778535.1].
- Water + proton + Hydroxyatrazine <=> Ethylamine + N-Isopropylammelide in the cytosol. 4-(Ethylamino)-2-hydroxy-6-(isopropylamino)-1,3,5-triazine ethylaminohydrolase, encoded by WP_002798895.1.
- 2-Chloro-4-hydroxy-6-amino-1,3,5-triazine + Water <=> Hydrochloric Acid + Ammelide in the cytosol. 4-(Ethylamino)-2-hydroxy-6-(isopropylamino)-1,3,5-triazine ethylaminohydrolase, encoded by WP_002798895.1.

Genes: def, CCO117_RS01175, WP_002798895.1

Subsystem: Atrazine degradation